Path2Models BMID000000140767: Nicotinate and nicotinamide metabolism
Organism: Methylobacterium radiotolerans (strain ATCC 27329 / DSM 1819 / JCM 2831)
28 reactions and 35 genes.
The model assigns no subsystems; reactions are grouped by the KEGG pathway of their KEGG reaction, so a group may be only a fragment of its pathway. Arrows are two-way because the pipeline did not curate directions.

reaction | equation | compartment | EC | gene rule | PMID
Maleate cis-trans-isomerase | fumarate(2-) <-> maleate(2-) | intracellular | 5.2.1.1 | MRAD2831_RS38150 | -
maleamate amidohydrolase | H2O + maleamate <-> maleate(2-) + NH4(+) | intracellular | 3.5.1.107 | - | -
Nicotinamide amidohydrolase | H2O + nicotinamide <-> NH4(+) + nicotinate | intracellular | 3.5.1.19 | pncA or MetaCyc_GJB5_6236_MONOMER or MetaCyc_GJB5_232_MONOMER or MetaCyc_GJB5_657_MONOMER or MetaCyc_GJB5_907_MONOMER or MetaCyc_GJB5_1260_MONOMER or MetaCyc_GJB5_1739_MONOMER or MetaCyc_GJB5_2285_MONOMER or MetaCyc_GJB5_5384_MONOMER or MetaCyc_GJB5_1661_MONOMER | -
Nicotinate D-ribonucleoside:orthophosphate ribosyltransferase | H(+) + nicotinate + alpha-D-ribose 1-phosphate(2-) <-> beta-D-ribosylnicotinate + phosphate | intracellular | 2.4.2.1 | MRAD2831_RS51450 | -
Nicotinate D-ribonucleotide phosphohydrolase | nicotinate beta-D-ribonucleotide + H2O <-> beta-D-ribosylnicotinate + phosphate | intracellular | 3.1.3.5 | surE | -
Nicotinate D-ribonucleotide:diphosphate phosphoribosyltransferase | H(+) + nicotinate + 5-phosphoribosyl diphosphate <-> diphosphate(3-) + nicotinate beta-D-ribonucleotide | intracellular | 2.4.2.11 | pncB or MetaCyc_GJB5_2164_MONOMER | -
Deamino-NAD+ nucleotidohydrolase | H2O + deamido-NAD(2-) <-> 2 H(+) + AMP + nicotinate beta-D-ribonucleotide | intracellular | 3.6.1.22, 3.6.1.9 | nudC | -
Nicotinate-nucleotide:pyrophosphate phosphoribosyltransferase (carboxylating) | 2 H(+) + 5-phosphoribosyl diphosphate + quinolinate(2-) <-> diphosphate(3-) + CO(2) + nicotinate beta-D-ribonucleotide | intracellular | 2.4.2.19 | nadC or MetaCyc_GJB5_5529_MONOMER | -
ATP:nicotinamide-nucleotide adenylyltransferase | H(+) + nicotinate beta-D-ribonucleotide + ATP <-> diphosphate(3-) + deamido-NAD(2-) | intracellular | 2.7.7.1, 2.7.7.18 | MRAD2831_RS32530 or MetaCyc_GJB5_104_MONOMER | -
Deamido-NAD+:L-glutamine amido-ligase (AMP-forming) | H2O + ATP + deamido-NAD(2-) + L-glutamine zwitterion <-> H(+) + diphosphate(3-) + AMP + NAD(+) + L-glutamate | intracellular | 6.3.1.5, 6.3.5.1 | MRAD2831_RS50580 or MetaCyc_GJB5_3793_MONOMER | -
NAD+ phosphohydrolase | H2O + NAD(+) <-> 2 H(+) + AMP + beta-nicotinamide D-ribonucleotide | intracellular | 3.6.1.22, 3.6.1.9, 6.5.1.2 | nudC | -
ATP:nicotinamide-nucleotide adenylyltransferase | H(+) + ATP + beta-nicotinamide D-ribonucleotide <-> diphosphate(3-) + NAD(+) | intracellular | 2.7.7.1, 2.7.7.18 | MRAD2831_RS32530 | -
ATP:NAD+ 2'-phosphotransferase | H(+) + NADP(+) + ADP <-> ATP + NAD(+) | intracellular | 2.7.1.23 | MRAD2831_RS56835 or MRAD2831_RS45860 or MRAD2831_RS45865 or MRAD2831_RS45870 or MetaCyc_GJB5_5084_MONOMER | -
NADPH:NAD+ oxidoreductase | NADPH + NAD(+) <-> NADH(2-) + NADP(+) | intracellular | 1.6.1.1, 1.6.1.2 | MRAD2831_RS45860 or MRAD2831_RS45865 or MRAD2831_RS45870 or MRAD2831_RS56835 or MetaCyc_GJB5_2831_MONOMER or MetaCyc_GJB5_2833_MONOMER | -
L-aspartate:NAD+ oxidoreductase (deaminating) | H(+) + H(+) + NADH(2-) + Iminoaspartate <-> L-aspartate(1-) + NAD(+) | intracellular | 1.4.1.21 | MRAD2831_RS58975 | -
L-aspartate:oxygen oxidoreductase | H(+) + hydrogen peroxide + Iminoaspartate <-> dioxygen + L-aspartate(1-) | intracellular | 1.4.3.16 | MRAD2831_RS58975 or MetaCyc_GJB5_6057_MONOMER or MetaCyc_GJB5_5528_MONOMER | -
L-aspartate:NADP+ oxidoreductase (deaminating) | H(+) + H(+) + Iminoaspartate + NADPH <-> L-aspartate(1-) + NADP(+) | intracellular | 1.4.1.21 | MRAD2831_RS58975 | -
NADP+ 2'-phosphohydrolase | H2O + NADP(+) <-> NAD(+) + phosphate | intracellular | 3.1.3.- | - | -
deamido-NAD+:ammonia ligase (AMP-forming) | H(+) + diphosphate(3-) + AMP + NAD(+) <-> NH4(+) + ATP + deamido-NAD(2-) | intracellular | 6.3.1.5, 6.3.5.1 | MRAD2831_RS50580 or MetaCyc_GJB5_3793_MONOMER | -
Nicotinamide-D-ribonucleotide amidohydrolase | H2O + beta-nicotinamide D-ribonucleotide <-> NH4(+) + nicotinate beta-D-ribonucleotide | intracellular | 3.5.1.42 | - | -
6-hydroxy-3-succinoylpyridine hydrolase | 2 H(+) + 2 NADH(2-) + dioxygen + 4-(6-hydroxypyridin-3-yl)-4-oxobutanoate <-> 4-oxobutanoate + H2O + 2 NAD(+) + pyridine-2,5-diol | intracellular | 1.14.13.163, 3.7.1.- | - | -
2,5-dihydroxypyridine:oxygen 5,6-oxidoreductase | H(+) + N-formylmaleamate <-> dioxygen + pyridine-2,5-diol | intracellular | 1.13.11.9 | - | -
NAD nucleosidase, mitochondrial | H2O + NAD(+) <-> H(+) + nicotinamide + ADP-D-ribose | intracellular | 3.2.2.5, 3.2.2.6, 3.5.1.- | - | -
N-Ribosylnicotinamide:orthophosphate ribosyltransferase | H(+) + nicotinamide + alpha-D-ribose 1-phosphate(2-) <-> beta-nicotinamide D-riboside + phosphate | intracellular | 2.4.2.1 | MRAD2831_RS51450 | -
Nicotinamide ribonucleotide phosphohydrolase | H2O + beta-nicotinamide D-ribonucleotide <-> beta-nicotinamide D-riboside + phosphate | intracellular | 3.1.3.5 | surE or MetaCyc_GJB5_2303_MONOMER | -
Nicotinamide D-ribonucleotide phosphoribohydrolase | H2O + beta-nicotinamide D-ribonucleotide <-> H(+) + nicotinamide + D-ribose 5-phosphate | intracellular | 3.2.2.14 | - | -
glycerone phosphate:iminosuccinate alkyltransferase (cyclizing) | Iminoaspartate + glycerone phosphate <-> 2 H2O + quinolinate(2-) + phosphate | intracellular | 2.5.1.72 | nadA or MetaCyc_GJB5_5527_MONOMER | -
N-formylmaleamic acid amidohydrolase | H2O + N-formylmaleamate <-> H(+) + formate + maleamate | intracellular | 3.5.1.106 | - | -